One subsystem of SRR22360832_bin.28 (ParkinsonLab/Chicken_microbiome), a genome-scale metabolic model of an organism or community that the file does not name: 6 reactions and 2 genes.

1. D-glucose-6-phosphate aldose-ketose-isomerase, EC 5.3.1.9
   D-glucose-6-phosphate ⇌ D-fructose-6-phosphate  (cytosol)
   Genes: k141_104357_9557_10918
   KEGG R00771; MetaNetX MNXR106678

2. D-mannose-6-phosphate aldose-ketose-isomerase, EC 5.3.1.8
   D-mannose-6-phosphate ⇌ D-fructose-6-phosphate  (cytosol)
   Genes: k141_171722_2319_1381
   KEGG R00772; MetaNetX MNXR106679

3. beta-D-Glucose 6-phosphate ketol-isomerase, EC 5.3.1.9
   beta-D-Glucose 6-phosphate ⇌ D-fructose-6-phosphate  (cytosol)
   Genes: k141_104357_9557_10918

4. alpha-D-Glucose 6-phosphate ketol-isomerase, EC 5.3.1.9
   D-glucose-6-phosphate ⇌ beta-D-Glucose 6-phosphate  (cytosol)
   Genes: k141_104357_9557_10918

5. D-mannose-6-phosphate aldose-ketose-isomerase, EC 5.3.1.8
   D-mannose-6-phosphate ⇌ 6-O-phosphonato-beta-D-fructofuranose  (cytosol)
   Genes: k141_171722_2319_1381

6. alpha-D-Glucose 6-phosphate ketol-isomerase, EC 5.3.1.9
   6-O-phosphonato-alpha-D-glucopyranose ⇌ 6-O-phosphonato-beta-D-fructofuranose  (cytosol)
   Genes: k141_104357_9557_10918

Subsystem: 1,5-anhydrofructose degradation